De Novo Triacylglycerol Biosynthesis TG(20:0/24:0/20:4(5Z,8Z,11Z,14Z)) (SMP0152673)

Organism: Bos taurus
Category: Metabolite Pathway / Metabolic
Propagated by homology from SMP0019011

Reactions among these elements:
1. Dihydroxyacetone phosphate + NADH => Glycerol 3-phosphate + NAD; catalysed by Glycerol-3-phosphate dehydrogenase [NAD(+)], cytoplasmic (GPD1)
2. Eicosanoyl-CoA + Glycerol 3-phosphate => Coenzyme A + LysoPA(20:0/0:0); catalysed by Glycerol-3-phosphate acyltransferase (GNPAT)
3. LysoPA(20:0/0:0) + Tetracosanoyl-CoA   => Coenzyme A + PA(20:0/24:0); catalysed by 1-Acyl-sn-glycerol-3-phosphate acyltransferase (AGPAT1)
4. PA(20:0/24:0) + Water => DG(20:0/24:0/0:0) + Phosphate; catalysed by Phosphatidate phosphatase
5. DG(20:0/24:0/0:0) + Arachidonyl-CoA => TG(20:0/24:0/20:4(5Z,8Z,11Z,14Z)) + Coenzyme A; catalysed by Diacylglycerol O-acyltransferase

Proteins:
Glycerol-3-phosphate dehydrogenase [NAD(+)], cytoplasmic (GPD1, Q5EA88)

Metabolites:
Arachidonyl-CoA; Coenzyme A; DG(20:0/24:0/0:0); Dihydroxyacetone phosphate; Eicosanoyl-CoA; Glycerol 3-phosphate; Hydrogen Ion; LysoPA(20:0/0:0); NAD; NADH; PA(20:0/24:0); Phosphate; Tetracosanoyl-CoA  ; TG(20:0/24:0/20:4(5Z,8Z,11Z,14Z)); Water

Description:
A triglyceride (TG, triacylglycerol, TAG, or triacylglyceride) is an ester derived from glycerol and three fatty acids. Triglycerides are the main constituents of body fat in humans and other animals, as well as vegetable fat. They are also present in the blood to enable the bidirectional transference of adipose fat and blood glucose from the liver, and are a major component of human skin oils. (Wikipedia) De novo biosynthesis of triglycerides is also known as the phosphatidic acid pathway, and it is mainly associated with the liver and adipose tissue. All membrane-localized enzymes are coloured dark green in the image. First, dihydroxyacetone phosphate (or glycerone phosphate) from glycolysis is used by the cytosolic enzyme glycerol-3-phosphate dehydrogenase [NAD(+)] to synthesize sn-glycerol 3-phosphate. Second, the mitochondrial outer membrane enzyme glycerol-3-phosphate acyltransferase esterifies an acyl-group to the sn-1 position of sn-glycerol 3-phosphate to form 1-acyl-sn-glycerol 3-phosphate (lysophosphatidic acid or LPA). The next three steps are localized to the endoplasmic reticulum membrane. The enzyme 1-acyl-sn-glycerol-3-phosphate acyltransferase converts LPA into phosphatidic acid (1,2-diacyl-sn-glycerol 3-phosphate) by esterifying an acyl-group to the sn-2 position of the glycerol backbone. Next, magnesium-dependent phosphatidate phosphatase catalyzes the conversion of phosphatidic acid into diacylglycerol. Last, the enzyme diacylglycerol O-acyltransferase synthesizes triacylglycerol from diacylglycerol and a fatty acyl-CoA.

References:
PMID 16305752, PMID 16276094, PMID 11860120, PMID 19393038, PMID 11827942, PMID 12077321